One subsystem of 1947718.0 (lanl/friendlyNets), a genome-scale metabolic model of Treponema sp. UBA3862: 3 reactions.
The model file names no subsystems; reactions are grouped by the subsystem or pathway that their identifiers have in BiGG, VMH, KEGG or MetaCyc, so a group may be only a fragment of its pathway.

- NADPH + O2 + H+ + 3-Octaprenyl-4-hydroxybenzoate → 3,4-dihydroxy-5-all-trans-octaprenylbenzoate + H2O + NADP in the cytosol. RXN-9277 (EC 1.14.13.-), no gene assigned.
- S-Adenosyl-L-methionine + 3,4-dihydroxy-5-all-trans-octaprenylbenzoate → S-Adenosyl-homocysteine + H+ + 3-(3,7,11,15,19,23-octamethyltetracosa-2,6,10,14,18,22-hexaenyl) -4-hydroxy-5-methoxy-benzoic acid in the cytosol. 3-octaprenyl-4,5-dihydroxybenzoate methyltransferase (EC 2.1.1.114), no gene assigned.
- 3-(3,7,11,15,19,23-octamethyltetracosa-2,6,10,14,18,22-hexaenyl) -4-hydroxy-5-methoxy-benzoic acid + H+ → CO2 + 2-Octaprenyl-6-methoxyphenol in the cytosol. RXN-9283 (EC 4.1.1.-), no gene assigned.

Subsystem: ubiquinol-8 biosynthesis (eukaryotic)